A KEGG organism pathway
Organism: Agromyces larvae (Prokaryotes > Bacteria > Actinomycetota > Agromyces)
Derived from the reference map by orthology, which does not show that the pathway is active here.

Reaction sequence 1 (genes listed for only part of it)
(1) Palmitoyl-CoA => trans-Hexadec-2-enoyl-CoA. Palmitoyl-CoA + FAD <=> trans-Hexadec-2-enoyl-CoA + FADH2 (R01279, EC 1.3.3.6, 1.3.8.7, 1.3.8.8). Catalysed by acyl-CoA oxidase: MTO99_11285; acyl-CoA dehydrogenase: MTO99_11250, MTO99_11625, MTO99_12810; long-chain-acyl-CoA dehydrogenase: MTO99_12800.
(2) trans-Hexadec-2-enoyl-CoA <=> (S)-3-Hydroxyhexadecanoyl-CoA. (S)-3-Hydroxyhexadecanoyl-CoA <=> trans-Hexadec-2-enoyl-CoA + H2O (R04738, EC 4.2.1.17). Catalysed by 3-hydroxyacyl-CoA dehydrogenase / enoyl-CoA hydratase / 3-hydroxybutyryl-CoA epimerase: MTO99_12790.
(3) (S)-3-Hydroxyhexadecanoyl-CoA <=> 3-Oxopalmitoyl-CoA. (S)-3-Hydroxyhexadecanoyl-CoA + NAD+ <=> 3-Oxopalmitoyl-CoA + NADH + H+ (R04737, EC 1.1.1.35). Catalysed by 3-hydroxyacyl-CoA dehydrogenase / enoyl-CoA hydratase / 3-hydroxybutyryl-CoA epimerase: MTO99_12790.
(4) 3-Oxopalmitoyl-CoA <=> Tetradecanoyl-CoA + Acetyl-CoA. Tetradecanoyl-CoA + Acetyl-CoA <=> CoA + 3-Oxopalmitoyl-CoA (R03991, EC 2.3.1.16). Catalysed by acetyl-CoA acyltransferase: MTO99_01060, MTO99_05695.
(5) Tetradecanoyl-CoA => trans-Tetradec-2-enoyl-CoA. Tetradecanoyl-CoA + FAD <=> trans-Tetradec-2-enoyl-CoA + FADH2 (R03990, EC 1.3.3.6, 1.3.8.7, 1.3.8.8). Catalysed by acyl-CoA oxidase: MTO99_11285; acyl-CoA dehydrogenase: MTO99_11250, MTO99_11625, MTO99_12810; long-chain-acyl-CoA dehydrogenase: MTO99_12800.
(6) trans-Tetradec-2-enoyl-CoA <=> (S)-3-Hydroxytetradecanoyl-CoA. (S)-3-Hydroxytetradecanoyl-CoA <=> trans-Tetradec-2-enoyl-CoA + H2O (R04740, EC 4.2.1.17). Catalysed by 3-hydroxyacyl-CoA dehydrogenase / enoyl-CoA hydratase / 3-hydroxybutyryl-CoA epimerase: MTO99_12790.
(7) (S)-3-Hydroxytetradecanoyl-CoA <=> 3-Oxotetradecanoyl-CoA. (S)-3-Hydroxytetradecanoyl-CoA + NAD+ <=> 3-Oxotetradecanoyl-CoA + NADH (R04739, EC 1.1.1.35). Catalysed by 3-hydroxyacyl-CoA dehydrogenase / enoyl-CoA hydratase / 3-hydroxybutyryl-CoA epimerase: MTO99_12790.
(8) 3-Oxotetradecanoyl-CoA <=> Lauroyl-CoA + Acetyl-CoA. Lauroyl-CoA + Acetyl-CoA <=> CoA + 3-Oxotetradecanoyl-CoA (R03858, EC 2.3.1.16). Catalysed by acetyl-CoA acyltransferase: MTO99_01060, MTO99_05695.
(9) Lauroyl-CoA => 2-trans-Dodecenoyl-CoA. Lauroyl-CoA + FAD <=> 2-trans-Dodecenoyl-CoA + FADH2 (R03857, EC 1.3.3.6, 1.3.8.7, 1.3.8.8). Catalysed by acyl-CoA oxidase: MTO99_11285; acyl-CoA dehydrogenase: MTO99_11250, MTO99_11625, MTO99_12810; long-chain-acyl-CoA dehydrogenase: MTO99_12800.
(10) 2-trans-Dodecenoyl-CoA <=> (S)-3-Hydroxydodecanoyl-CoA. (S)-3-Hydroxydodecanoyl-CoA <=> 2-trans-Dodecenoyl-CoA + H2O (R04170, EC 4.2.1.17). Catalysed by 3-hydroxyacyl-CoA dehydrogenase / enoyl-CoA hydratase / 3-hydroxybutyryl-CoA epimerase: MTO99_12790.
(11) (S)-3-Hydroxydodecanoyl-CoA <=> 3-Oxododecanoyl-CoA. (S)-3-Hydroxydodecanoyl-CoA + NAD+ <=> 3-Oxododecanoyl-CoA + NADH + H+ (R04741, EC 1.1.1.35). Catalysed by 3-hydroxyacyl-CoA dehydrogenase / enoyl-CoA hydratase / 3-hydroxybutyryl-CoA epimerase: MTO99_12790.
(12) 3-Oxododecanoyl-CoA <=> Decanoyl-CoA + Acetyl-CoA. Decanoyl-CoA + Acetyl-CoA <=> CoA + 3-Oxododecanoyl-CoA (R04742, EC 2.3.1.16). Catalysed by acetyl-CoA acyltransferase: MTO99_01060, MTO99_05695.
(13) Decanoyl-CoA => trans-Dec-2-enoyl-CoA. Decanoyl-CoA + FAD <=> trans-Dec-2-enoyl-CoA + FADH2 (R04754, EC 1.3.3.6, 1.3.8.7, 1.3.8.8). Catalysed by acyl-CoA oxidase: MTO99_11285; acyl-CoA dehydrogenase: MTO99_11250, MTO99_11625, MTO99_12810; long-chain-acyl-CoA dehydrogenase: MTO99_12800.
(14) trans-Dec-2-enoyl-CoA <=> (S)-Hydroxydecanoyl-CoA. (S)-Hydroxydecanoyl-CoA <=> trans-Dec-2-enoyl-CoA + H2O (R04744, EC 4.2.1.17). Catalysed by 3-hydroxyacyl-CoA dehydrogenase / enoyl-CoA hydratase / 3-hydroxybutyryl-CoA epimerase: MTO99_12790.
(15) (S)-Hydroxydecanoyl-CoA <=> 3-Oxodecanoyl-CoA. Reaction R04743. No gene is listed for this step.
(16) 3-Oxodecanoyl-CoA <=> Octanoyl-CoA + Acetyl-CoA. Octanoyl-CoA + Acetyl-CoA <=> CoA + 3-Oxodecanoyl-CoA (R03778, EC 2.3.1.16). Catalysed by acetyl-CoA acyltransferase: MTO99_01060, MTO99_05695.
(17) Octanoyl-CoA => trans-Oct-2-enoyl-CoA. Octanoyl-CoA + FAD <=> trans-Oct-2-enoyl-CoA + FADH2 (R03777, EC 1.3.3.6, 1.3.8.7, 1.3.8.8). Catalysed by acyl-CoA oxidase: MTO99_11285; acyl-CoA dehydrogenase: MTO99_11250, MTO99_11625, MTO99_12810; long-chain-acyl-CoA dehydrogenase: MTO99_12800.
(18) trans-Oct-2-enoyl-CoA <=> (S)-3-Hydroxyoctanoyl-CoA. (S)-3-Hydroxyoctanoyl-CoA <=> trans-Oct-2-enoyl-CoA + H2O (R04746, EC 4.2.1.17). Catalysed by 3-hydroxyacyl-CoA dehydrogenase / enoyl-CoA hydratase / 3-hydroxybutyryl-CoA epimerase: MTO99_12790.
(19) (S)-3-Hydroxyoctanoyl-CoA <=> 3-Oxooctanoyl-CoA. (S)-3-Hydroxyoctanoyl-CoA + NAD+ <=> 3-Oxooctanoyl-CoA + NADH + H+ (R04745, EC 1.1.1.35). Catalysed by 3-hydroxyacyl-CoA dehydrogenase / enoyl-CoA hydratase / 3-hydroxybutyryl-CoA epimerase: MTO99_12790.
(20) 3-Oxooctanoyl-CoA <=> Hexanoyl-CoA + Acetyl-CoA. Hexanoyl-CoA + Acetyl-CoA <=> CoA + 3-Oxooctanoyl-CoA (R04747, EC 2.3.1.16). Catalysed by acetyl-CoA acyltransferase: MTO99_01060, MTO99_05695.
(21) Hexanoyl-CoA => trans-Hex-2-enoyl-CoA. Hexanoyl-CoA + FAD <=> trans-Hex-2-enoyl-CoA + FADH2 (R04751, EC 1.3.3.6, 1.3.8.7, 1.3.8.8). Catalysed by acyl-CoA oxidase: MTO99_11285; acyl-CoA dehydrogenase: MTO99_11250, MTO99_11625, MTO99_12810; long-chain-acyl-CoA dehydrogenase: MTO99_12800.
(22) trans-Hex-2-enoyl-CoA <=> (S)-Hydroxyhexanoyl-CoA. (S)-Hydroxyhexanoyl-CoA <=> trans-Hex-2-enoyl-CoA + H2O (R04749, EC 4.2.1.17). Catalysed by 3-hydroxyacyl-CoA dehydrogenase / enoyl-CoA hydratase / 3-hydroxybutyryl-CoA epimerase: MTO99_12790.
(23) (S)-Hydroxyhexanoyl-CoA <=> 3-Oxohexanoyl-CoA. (S)-Hydroxyhexanoyl-CoA + NAD+ <=> 3-Oxohexanoyl-CoA + NADH + H+ (R04748, EC 1.1.1.35). Catalysed by 3-hydroxyacyl-CoA dehydrogenase / enoyl-CoA hydratase / 3-hydroxybutyryl-CoA epimerase: MTO99_12790.
(24) 3-Oxohexanoyl-CoA <=> Butanoyl-CoA + Acetyl-CoA. Acetyl-CoA + Butanoyl-CoA <=> CoA + 3-Oxohexanoyl-CoA (R01177, EC 2.3.1.16, 2.3.1.9). Catalysed by acetyl-CoA C-acetyltransferase: MTO99_02285, MTO99_11600, MTO99_12795; acetyl-CoA acyltransferase: MTO99_01060, MTO99_05695.
(25) Butanoyl-CoA <=> Crotonoyl-CoA. Butanoyl-CoA + FAD <=> FADH2 + Crotonoyl-CoA (R01175, EC 1.3.3.6, 1.3.8.7). Catalysed by acyl-CoA oxidase: MTO99_11285; acyl-CoA dehydrogenase: MTO99_11250, MTO99_11625, MTO99_12810.
(26) Crotonoyl-CoA <=> (S)-3-Hydroxybutanoyl-CoA. (S)-3-Hydroxybutanoyl-CoA <=> Crotonoyl-CoA + H2O (R03026, EC 4.2.1.17). Catalysed by 3-hydroxyacyl-CoA dehydrogenase / enoyl-CoA hydratase / 3-hydroxybutyryl-CoA epimerase: MTO99_12790.
(27) (S)-3-Hydroxybutanoyl-CoA <=> Acetoacetyl-CoA. (S)-3-Hydroxybutanoyl-CoA + NAD+ <=> Acetoacetyl-CoA + NADH + H+ (R01975, EC 1.1.1.35). Catalysed by 3-hydroxyacyl-CoA dehydrogenase / enoyl-CoA hydratase / 3-hydroxybutyryl-CoA epimerase: MTO99_12790.
(28) Acetoacetyl-CoA <=> Acetyl-CoA. 2 Acetyl-CoA <=> CoA + Acetoacetyl-CoA (R00238, EC 2.3.1.16, 2.3.1.9). Catalysed by acetyl-CoA C-acetyltransferase: MTO99_02285, MTO99_11600, MTO99_12795; acetyl-CoA acyltransferase: MTO99_01060, MTO99_05695.

Reaction sequence 2 (genes listed for only part of it)
(1) Acetyl-CoA => Malonyl-CoA. ATP + Acetyl-CoA + HCO3- <=> ADP + Orthophosphate + Malonyl-CoA (R00742, EC 6.4.1.2). Catalysed by acetyl-CoA/propionyl-CoA/long-chain acyl-CoA carboxylase, biotin carboxylase, biotin carboxyl carrier protein: MTO99_01330.
(2) Malonyl-CoA => Malonyl-[acyl-carrier protein]. Malonyl-CoA + Acyl-carrier protein <=> CoA + Malonyl-[acyl-carrier protein] (R01626, EC 2.3.1.39). Catalysed by [acyl-carrier-protein] S-malonyltransferase: MTO99_04310.
(3) From the substrate of step 1: Acetyl-CoA => Acetyl-[acyl-carrier protein]. Reaction R01624. No gene is listed for this step.
(4) Acetyl-[acyl-carrier protein] + Malonyl-[acyl-carrier protein] => Acetoacetyl-[acp]. Acetyl-[acyl-carrier protein] + Malonyl-[acyl-carrier protein] <=> Acetoacetyl-[acp] + CO2 + Acyl-carrier protein (R04355, EC 2.3.1.179). Catalysed by 3-oxoacyl-[acyl-carrier-protein] synthase II: MTO99_04295.
- Alternative to steps 3-4: Acetyl-CoA + Malonyl-[acyl-carrier protein] => Acetoacetyl-[acp]. Acetyl-CoA + Malonyl-[acyl-carrier protein] <=> Acetoacetyl-[acp] + CoA + CO2 (R10707, EC 2.3.1.180). Catalysed by 3-oxoacyl-[acyl-carrier-protein] synthase III: MTO99_04305.

Further reactions
- Acetoacetyl-[acp] => (3R)-3-Hydroxybutanoyl-[acyl-carrier protein]. (3R)-3-Hydroxybutanoyl-[acyl-carrier protein] + NADP+ <=> Acetoacetyl-[acp] + NADPH + H+ (R04533, EC 1.1.1.100). Catalysed by 3-oxoacyl-[acyl-carrier protein] reductase: MTO99_04800, MTO99_04905, fabG (MTO99_11510).
- Butyryl-[acp] + Malonyl-[acyl-carrier protein] => 3-Oxohexanoyl-[acp]. Butyryl-[acp] + Malonyl-[acyl-carrier protein] <=> 3-Oxohexanoyl-[acp] + CO2 + Acyl-carrier protein (R04952, EC 2.3.1.179). Catalysed by 3-oxoacyl-[acyl-carrier-protein] synthase II: MTO99_04295.
- 3-Oxohexanoyl-[acp] => (3R)-3-Hydroxyhexanoyl-[acyl-carrier protein]. (3R)-3-Hydroxyhexanoyl-[acyl-carrier protein] + NADP+ <=> 3-Oxohexanoyl-[acp] + NADPH + H+ (R04953, EC 1.1.1.100). Catalysed by 3-oxoacyl-[acyl-carrier protein] reductase: MTO99_04800, MTO99_04905, fabG.
- Hexanoyl-[acp] + Malonyl-[acyl-carrier protein] => 3-Oxooctanoyl-[acp]. Hexanoyl-[acp] + Malonyl-[acyl-carrier protein] <=> 3-Oxooctanoyl-[acp] + CO2 + Acyl-carrier protein (R04957, EC 2.3.1.179). Catalysed by 3-oxoacyl-[acyl-carrier-protein] synthase II: MTO99_04295.
- 3-Oxooctanoyl-[acp] => (3R)-3-Hydroxyoctanoyl-[acyl-carrier protein]. (3R)-3-Hydroxyoctanoyl-[acyl-carrier protein] + NADP+ <=> 3-Oxooctanoyl-[acp] + NADPH + H+ (R04536, EC 1.1.1.100). Catalysed by 3-oxoacyl-[acyl-carrier protein] reductase: MTO99_04800, MTO99_04905, fabG.
- Octanoyl-[acp] + Malonyl-[acyl-carrier protein] => 3-Oxodecanoyl-[acp]. Octanoyl-[acp] + Malonyl-[acyl-carrier protein] <=> 3-Oxodecanoyl-[acp] + CO2 + Acyl-carrier protein (R04960, EC 2.3.1.179). Catalysed by 3-oxoacyl-[acyl-carrier-protein] synthase II: MTO99_04295.
- 3-Oxodecanoyl-[acp] => (3R)-3-Hydroxydecanoyl-[acyl-carrier protein]. (3R)-3-Hydroxydecanoyl-[acyl-carrier protein] + NADP+ <=> 3-Oxodecanoyl-[acp] + NADPH (R04534, EC 1.1.1.100). Catalysed by 3-oxoacyl-[acyl-carrier protein] reductase: MTO99_04800, MTO99_04905, fabG.
- Decanoyl-[acp] + Malonyl-[acyl-carrier protein] => 3-Oxododecanoyl-[acp]. Decanoyl-[acp] + Malonyl-[acyl-carrier protein] <=> 3-Oxododecanoyl-[acp] + CO2 + Acyl-carrier protein (R04963, EC 2.3.1.179). Catalysed by 3-oxoacyl-[acyl-carrier-protein] synthase II: MTO99_04295.
- 3-Oxododecanoyl-[acp] => (3R)-3-Hydroxydodecanoyl-[acyl-carrier protein]. (3R)-3-Hydroxydodecanoyl-[acyl-carrier protein] + NADP+ <=> 3-Oxododecanoyl-[acp] + NADPH + H+ (R04964, EC 1.1.1.100). Catalysed by 3-oxoacyl-[acyl-carrier protein] reductase: MTO99_04800, MTO99_04905, fabG.
- Dodecanoyl-[acyl-carrier protein] + Malonyl-[acyl-carrier protein] => 3-Oxotetradecanoyl-[acp]. Dodecanoyl-[acyl-carrier protein] + Malonyl-[acyl-carrier protein] <=> 3-Oxotetradecanoyl-[acp] + CO2 + Acyl-carrier protein (R04726, EC 2.3.1.179). Catalysed by 3-oxoacyl-[acyl-carrier-protein] synthase II: MTO99_04295.
- 3-Oxotetradecanoyl-[acp] => (3R)-3-Hydroxytetradecanoyl-[acyl-carrier protein]. (3R)-3-Hydroxytetradecanoyl-[acyl-carrier protein] + NADP+ <=> 3-Oxotetradecanoyl-[acp] + NADPH + H+ (R04566, EC 1.1.1.100). Catalysed by 3-oxoacyl-[acyl-carrier protein] reductase: MTO99_04800, MTO99_04905, fabG.
- Tetradecanoyl-[acp] + Malonyl-[acyl-carrier protein] => 3-Oxohexadecanoyl-[acp]. Tetradecanoyl-[acp] + Malonyl-[acyl-carrier protein] <=> 3-Oxohexadecanoyl-[acp] + CO2 + Acyl-carrier protein (R04968, EC 2.3.1.179). Catalysed by 3-oxoacyl-[acyl-carrier-protein] synthase II: MTO99_04295.
- 3-Oxohexadecanoyl-[acp] => (3R)-3-Hydroxypalmitoyl-[acyl-carrier protein]. (3R)-3-Hydroxypalmitoyl-[acyl-carrier protein] + NADP+ <=> 3-Oxohexadecanoyl-[acp] + NADPH + H+ (R04543, EC 1.1.1.100). Catalysed by 3-oxoacyl-[acyl-carrier protein] reductase: MTO99_04800, MTO99_04905, fabG.
- (6Z,9Z,12Z,15Z,18Z,21Z)-Tetracosahexaenoyl-CoA => (2E,6Z,9Z,12Z,15Z,18Z,21Z)-Tetracosaheptaenoyl-CoA. (6Z,9Z,12Z,15Z,18Z,21Z)-Tetracosahexaenoyl-CoA + Oxygen <=> (2E,6Z,9Z,12Z,15Z,18Z,21Z)-Tetracosaheptaenoyl-CoA + Hydrogen peroxide (R07934, EC 1.3.3.6). Catalysed by acyl-CoA oxidase: MTO99_11285.
- (6Z,9Z,12Z,15Z,18Z)-Tetracosapentaenoyl-CoA => (2E,6Z,9Z,12Z,15Z,18Z)-Tetracosahexaenoyl-CoA. (6Z,9Z,12Z,15Z,18Z)-Tetracosapentaenoyl-CoA + Oxygen <=> (2E,6Z,9Z,12Z,15Z,18Z)-Tetracosahexaenoyl-CoA + Hydrogen peroxide (R07950, EC 1.3.3.6). Catalysed by acyl-CoA oxidase: MTO99_11285.
- Hexadecanoic acid => Palmitoyl-CoA. ATP + Hexadecanoic acid + CoA <=> AMP + Palmitoyl-CoA + Diphosphate (R01280, EC 6.2.1.3). Catalysed by long-chain-fatty-acid---CoA ligase: MTO99_03470, MTO99_08490, MTO99_11630.
- Hexadecanoyl-[acp] => 3-Oxostearoyl-[acp]. Hexadecanoyl-[acp] + Malonyl-[acyl-carrier protein] <=> 3-Oxostearoyl-[acp] + Acyl-carrier protein + CO2 (R07762, EC 2.3.1.179). Catalysed by 3-oxoacyl-[acyl-carrier-protein] synthase II: MTO99_04295.
- 3-Oxostearoyl-[acp] => (3R)-3-Hydroxyoctadecanoyl-[acyl-carrier protein]. 3-Oxostearoyl-[acp] + NADPH + H+ <=> (3R)-3-Hydroxyoctadecanoyl-[acyl-carrier protein] + NADP+ (R07763, EC 1.1.1.100). Catalysed by 3-oxoacyl-[acyl-carrier protein] reductase: MTO99_04800, MTO99_04905, fabG.

Name of this pathway: Fatty acid metabolism - Agromyces larvae
KEGG pathway alav01212
Class: Pathway map

Modules complete in this genome
- beta-Oxidation, acyl-CoA synthesis (M00086)
- beta-Oxidation (M00087)
